# Sesquiterpenoid and triterpenoid biosynthesis - Gluconacetobacter diazotrophicus PA1 5 (JGI)
KEGG pathway gdj00909
Organism: Gluconacetobacter diazotrophicus PA1 5 (JGI) (Prokaryotes > Bacteria > Alphaproteobacteria > Gluconacetobacter)
Genes are placed on KEGG's reference pathway by orthology. The organism may not use every step.
Class: Metabolism > Metabolism of terpenoids and polyketides

Sesquiterpenoids (C15 terpenoids) are a group of terpenoids consisting of three isoprene units. They are derive from farnesyl diphosphate (FPP) and can be cyclized to produce various skeletal structures. Sesquiterpenoid biosynthesis begins with the loss of diphosphate from FPP under the action of sesquiterpene synthesis enzymes, generating an allylic cation that is highly susceptible to intramolecular attacks. Cyclization of the farnesyl cation may take place onto either of the remaining double bonds with the result that 6-, 10-, or 11-membered rings may be formed. Many sesquiterpenoids have been isolated from plants, fungi, marine organisms, and Streptomyces species. This map shows a few examples of acyclic and cyclic sesquiterpenoids.

Reactions:
  Squalene <=> Diploptene (R07322, EC 5.4.99.17). Catalysed by squalene-hopene/tetraprenyl-beta-curcumene cyclase: Gdia_1825.
  Squalene => Diplopterol. Squalene + H2O <=> Diplopterol (R07323, EC 4.2.1.129). Catalysed by squalene-hopene/tetraprenyl-beta-curcumene cyclase: Gdia_1825.
